Organism: Capnocytophaga ochracea DSM 7271
Category: Metabolite Pathway / Metabolic
Propagated by homology from SMP0000903

Description
The degradation of galactose, also known as Leloir pathway, requires 3 main enzymes once Beta-D-galactose has been converted to galactose through an Aldose-1-epimerase. These are: galactokinase , galactose-1-phosphate uridylyltransferase and UDP-glucose 4-epimerase. Beta-D-galactose can be uptaken from the environment through a galactose proton symporter. It can also be produced by lactose degradation involving a lactose permease to uptake lactose from the environment and a beta-galactosidase to turn lactose into Beta-D-galactose. Galactose is degraded through the following process: Beta-D-galactose is introduced into the cytoplasm through a galactose proton symporter, or it can be synthesized from an alpha lactose that is introduced into the cytoplasm through a lactose permease. Alpha lactose interacts with water through a beta-galactosidase resulting in a beta-D-glucose and beta-D-galactose. Beta-D-galactose is isomerized into D-galactose. D-Galactose undergoes phosphorylation through a galactokinase, hence producing galactose 1 phosphate. On the other side of the pathway, a gluose-1-phosphate (product of the interaction of alpha-D-glucose 6-phosphate with a phosphoglucomutase resulting in a alpha-D-glucose-1-phosphate, an isomer of Glucose 1-phosphate, or an isomer of Beta-D-glucose 1-phosphate) interacts with UTP and a hydrogen ion in order to produce a uridine diphosphate glucose. This is followed by the interaction of galactose-1-phosphate with an established amount of uridine diphosphate glucose through a galactose-1-phosphate uridylyltransferase, which in turn output a glucose-1-phosphate and a uridine diphosphate galactose. The glucose -1-phosphate is transformed into a uridine diphosphate glucose through UTP--glucose-1-phosphate uridylyltransferase. The product, uridine diphosphate glucose, can undergo a reversible reaction in which it can be turned into uridine diphosphategalactose through an UDP-glucose 4-epimerase, and so the cycle can keep going as long as more lactose or galactose is imported into the cell.

Pathway: Galactose Degradation/Leloir Pathway (SMP0436050)